AGORA2 Helicobacter pylori Hp H 9: Glycolysis/gluconeogenesis
Organism: Helicobacter pylori Hp H 9
21 reactions and 20 genes.
Reactions are grouped by the subsystem they have in other AGORA2 strains.

1. Acetyl Coenzyme A Synthetase, EC 6.2.1.1
   Acetate + ATP + CoA → Acetyl-CoA + AMP + Diphosphate  (cytoplasm)
   Genes: AYS65_RS01930 or WP_001175434.1
   Rhea 23179; KEGG R00235; MetaNetX MNXR95413

2. pyruvate dehydrogenase (dihydrolipoamide) reversible, EC 2.3.1.12
   S-Acetyldihydrolipoamide + CoA ⇌ Acetyl-CoA + dihydrolipoamide  (cytoplasm)
   MetaNetX MNXR55828

3. pyruvate dehydrogenase (dihydrolipoamide dehydrogenase), EC 1.8.1.4
   dihydrolipoamide + NAD+ → H+ + lipoamide + NADH  (cytoplasm)
   MetaNetX MNXR55548

4. pyruvate dehydrogenase (lipoamide), EC 1.2.4.1
   H+ + lipoamide + Pyruvate → S-Acetyldihydrolipoamide + CO2  (cytoplasm)

5. alcohol dehydrogenase (ethanol), EC 1.1.1.1, 1.1.1.71
   Ethanol + NAD+ ⇌ Acetaldehyde + H+ + NADH  (cytoplasm)
   Genes: AYS65_RS03410 or AYS65_RS03410
   Rhea 25293; KEGG R00754; MetaNetX MNXR95725

6. Enolase, EC 4.2.1.11
   D-Glycerate 2-phosphate ⇌ H2O + Phosphoenolpyruvate  (cytoplasm)
   Genes: 992062.3.148_3.peg
   Rhea 10167; KEGG R00658; MetaNetX MNXR97932

7. Fructose-Bisphosphate Aldolase, EC 4.1.2.13
   D-Fructose 1,6-bisphosphate ⇌ Dihydroxyacetone phosphate + Glyceraldehyde 3-phosphate  (cytoplasm)
   Genes: 992062.3.169_5.peg
   Rhea 14732; KEGG R01068; MetaNetX MNXR99459

8. Triose-Phosphate Isomerase, EC 5.3.1.1
   Dihydroxyacetone phosphate ⇌ Glyceraldehyde 3-phosphate  (cytoplasm)
   Genes: 992062.3.187_45.peg
   KEGG R01015; MetaNetX MNXR104918

9. Glyceraldehyde-3-Phosphate Dehydrogenase, EC 1.2.1.12, 1.2.1.59
   Glyceraldehyde 3-phosphate + NAD+ + phosphate ⇌ 3-Phospho-D-glyceroyl phosphate + H+ + NADH  (cytoplasm)
   Genes: 992062.3.1328_11.peg or 992062.3.970_11.peg
   Rhea 10303; KEGG R01061; MetaNetX MNXR100040

10. Diphosphoglyceromutase, EC 5.4.2.4
   3-Phospho-D-glyceroyl phosphate ⇌ 2,3-bisphosphonato-D-glycerate(5-) + H+  (cytoplasm)
   Genes: AYS65_RS06090
   MetaNetX MNXR97765

11. Phosphoglycerate Kinase, EC 2.7.2.3
   3-Phospho-D-glycerate + ATP ⇌ 3-Phospho-D-glyceroyl phosphate + ADP  (cytoplasm)
   Genes: 992062.3.1327_30.peg
   Rhea 14804; KEGG R01512; MetaNetX MNXR102538

12. Fructose-Bisphosphatase, EC 3.1.3.11
   D-Fructose 1,6-bisphosphate + H2O → D-Fructose 6-phosphate + phosphate  (cytoplasm)
   Genes: 992062.3.1503_8.peg
   MetaNetX MNXR99465

13. beta-D-Glucose 6-phosphate ketol-isomerase, EC 5.3.1.9
   beta-D-glucose 6-phosphate ⇌ D-Fructose 6-phosphate  (cytoplasm)
   Genes: AYS65_RS05510 or WP_000957618.1
   MetaNetX MNXR82946

14. Glucose-6-Phosphate Isomerase, EC 5.3.1.9
   D-Glucose 6-phosphate ⇌ D-Fructose 6-phosphate  (cytoplasm)
   Genes: 992062.3.1131_27.peg
   MetaNetX MNXR102535

15. Hexokinase (D-Glucose:ATP), EC 2.7.1.1, 2.7.1.2
   ATP + D-glucose → ADP + D-Glucose 6-phosphate + H+  (cytoplasm)
   Genes: AYS65_RS03415 or WP_001126894.1
   Rhea 17828; KEGG R00299; MetaNetX MNXR100612

16. alpha-D-Glucose 6-phosphate ketol-isomerase, EC 5.3.1.9
   D-Glucose 6-phosphate ⇌ beta-D-glucose 6-phosphate  (cytoplasm)
   Genes: AYS65_RS05510 or WP_000957618.1
   MetaNetX MNXR69084

17. Phosphoglucomutase, EC 5.4.2.2, 5.4.2.5, 5.4.2.8
   D-Glucose 1-phosphate ⇌ D-Glucose 6-phosphate  (cytoplasm)
   Genes: AYS65_RS06090
   KEGG R08639; MetaNetX MNXR102548

18. ATPD-glucose 6-phosphotransferase, EC 2.7.1.1
   ATP + beta D-glucose → ADP + beta-D-glucose 6-phosphate + H+  (cytoplasm)
   Genes: AYS65_RS03415 or WP_001126894.1
   MetaNetX MNXR5673

19. Phosphofructokinase, EC 2.7.1.11
   ATP + D-Tagatose 6-phosphate → ADP + H+ + D-Tagatose 1,6-biphosphate  (cytoplasm)
   Genes: WP_025445288.1
   MetaNetX MNXR4173

20. Phosphoglycerate Mutase, EC 5.4.2.1, 5.4.2.11, 5.4.2.12
   D-Glycerate 2-phosphate ⇌ 3-Phospho-D-glycerate  (cytoplasm)
   Genes: 992062.3.1031_34.peg
   Rhea 15904; KEGG R01518; MetaNetX MNXR102547

21. phosphoenolpyruvate synthase, EC 2.7.9.2
   ATP + H2O + Pyruvate → AMP + 2 H+ + Phosphoenolpyruvate + phosphate  (cytoplasm)
   Genes: WP_001269122.1 or AYS65_RS00535
   MetaNetX MNXR4414

Genes: AYS65_RS01930, WP_001175434.1, AYS65_RS03410, AYS65_RS06090, 992062.3.148_3.peg, 992062.3.169_5.peg, 992062.3.1503_8.peg, AYS65_RS05510, WP_000957618.1, 992062.3.1328_11.peg, 992062.3.970_11.peg, AYS65_RS03415, WP_001126894.1, WP_025445288.1, 992062.3.1131_27.peg, 992062.3.1327_30.peg, 992062.3.1031_34.peg, WP_001269122.1, AYS65_RS00535, 992062.3.187_45.peg